A KEGG organism pathway
Organism: Xenorhabdus budapestensis (Prokaryotes > Bacteria > Enterobacteria > Xenorhabdus)
Genes are placed on KEGG's reference pathway by orthology. The organism may not use every step.

[Reaction sequence 1]
(1) Pyruvate => (S)-2-Acetolactate. (S)-2-Acetolactate + CO2 <=> 2 Pyruvate (R00226, EC 2.2.1.6). Catalysed by acetolactate synthase I/II/III large subunit: ilvI (HGO23_15515), HGO23_18340; acetolactate synthase I/III small subunit: ilvN (HGO23_15520); acetolactate synthase II small subunit: ilvM (HGO23_18335).
(2) (S)-2-Acetolactate <=> 3-Hydroxy-3-methyl-2-oxobutanoic acid (R05071, EC 1.1.1.86). Catalysed by ketol-acid reductoisomerase: ilvC (HGO23_18310).
(3) 3-Hydroxy-3-methyl-2-oxobutanoic acid => (R)-2,3-Dihydroxy-3-methylbutanoate. (R)-2,3-Dihydroxy-3-methylbutanoate + NADP+ <=> 3-Hydroxy-3-methyl-2-oxobutanoic acid + NADPH + H+ (R04440, EC 1.1.1.86). Catalysed by ketol-acid reductoisomerase: ilvC.
* Alternative to steps 2-3: (S)-2-Acetolactate => (R)-2,3-Dihydroxy-3-methylbutanoate. (R)-2,3-Dihydroxy-3-methylbutanoate + NADP+ <=> (S)-2-Acetolactate + NADPH + H+ (R04439, EC 1.1.1.86). Catalysed by ketol-acid reductoisomerase: ilvC.
(4) (R)-2,3-Dihydroxy-3-methylbutanoate => 3-Methyl-2-oxobutanoic acid. (R)-2,3-Dihydroxy-3-methylbutanoate <=> 3-Methyl-2-oxobutanoic acid + H2O (R04441, EC 4.2.1.9). Catalysed by dihydroxy-acid dehydratase: ilvD (HGO23_18325).
(5) 3-Methyl-2-oxobutanoic acid <=> L-Valine. L-Valine + 2-Oxoglutarate <=> 3-Methyl-2-oxobutanoic acid + L-Glutamate (R01214, EC 2.6.1.42). Catalysed by branched-chain amino acid aminotransferase: HGO23_18330.
(6) New starting compound: 2-Oxobutanoate => (S)-2-Aceto-2-hydroxybutanoate. Pyruvate + 2-Oxobutanoate <=> (S)-2-Aceto-2-hydroxybutanoate + CO2 (R08648, EC 2.2.1.6). Catalysed by acetolactate synthase I/II/III large subunit: ilvI, HGO23_18340; acetolactate synthase I/III small subunit: ilvN; acetolactate synthase II small subunit: ilvM.
(7) (S)-2-Aceto-2-hydroxybutanoate <=> (R)-3-Hydroxy-3-methyl-2-oxopentanoate (R05069, EC 1.1.1.86). Catalysed by ketol-acid reductoisomerase: ilvC.
(8) (R)-3-Hydroxy-3-methyl-2-oxopentanoate => (R)-2,3-Dihydroxy-3-methylpentanoate. (R)-2,3-Dihydroxy-3-methylpentanoate + NADP+ <=> (R)-3-Hydroxy-3-methyl-2-oxopentanoate + NADPH + H+ (R05068, EC 1.1.1.86). Catalysed by ketol-acid reductoisomerase: ilvC.
(9) (R)-2,3-Dihydroxy-3-methylpentanoate => (S)-3-Methyl-2-oxopentanoic acid. (R)-2,3-Dihydroxy-3-methylpentanoate <=> (S)-3-Methyl-2-oxopentanoic acid + H2O (R05070, EC 4.2.1.9). Catalysed by dihydroxy-acid dehydratase: ilvD.
(10) (S)-3-Methyl-2-oxopentanoic acid <=> L-Isoleucine. L-Isoleucine + 2-Oxoglutarate <=> (S)-3-Methyl-2-oxopentanoic acid + L-Glutamate (R02199, EC 2.6.1.42). Catalysed by branched-chain amino acid aminotransferase: HGO23_18330.

[Reaction sequence 2 (genes listed for only part of it)]
(1) L-Aspartate => 4-Phospho-L-aspartate. ATP + L-Aspartate <=> ADP + 4-Phospho-L-aspartate (R00480, EC 2.7.2.4). Catalysed by aspartate kinase: lysC (HGO23_05635); bifunctional aspartokinase / homoserine dehydrogenase 1: thrA (HGO23_03485); bifunctional aspartokinase / homoserine dehydrogenase 2: HGO23_18775.
(2) 4-Phospho-L-aspartate => L-Aspartate 4-semialdehyde. L-Aspartate 4-semialdehyde + Orthophosphate + NADP+ <=> 4-Phospho-L-aspartate + NADPH + H+ (R02291, EC 1.2.1.11). Catalysed by aspartate-semialdehyde dehydrogenase: asd (HGO23_00040).
(3) L-Aspartate 4-semialdehyde => L-Homoserine. L-Homoserine + NAD+ <=> L-Aspartate 4-semialdehyde + NADH + H+ (R01773, EC 1.1.1.3). Catalysed by bifunctional aspartokinase / homoserine dehydrogenase 1: thrA; bifunctional aspartokinase / homoserine dehydrogenase 2: HGO23_18775. Alternatively: L-Homoserine + NADP+ <=> L-Aspartate 4-semialdehyde + NADPH + H+ (R01775, EC 1.1.1.3). Catalysed by bifunctional aspartokinase / homoserine dehydrogenase 1: thrA; bifunctional aspartokinase / homoserine dehydrogenase 2: HGO23_18775.
(4) L-Homoserine => O-Succinyl-L-homoserine. Succinyl-CoA + L-Homoserine <=> CoA + O-Succinyl-L-homoserine (R01777, EC 2.3.1.46). Catalysed by homoserine O-succinyltransferase/O-acetyltransferase: metA (HGO23_04925).
(5) O-Succinyl-L-homoserine => L-Cystathionine. O-Succinyl-L-homoserine + L-Cysteine <=> L-Cystathionine + Succinate (R03260, EC 2.5.1.48). Catalysed by cystathionine gamma-synthase: metB (HGO23_18780).
(6) From the product of step 3: L-Homoserine => O-Phospho-L-homoserine. ATP + L-Homoserine <=> ADP + O-Phospho-L-homoserine (R01771, EC 2.7.1.39). Catalysed by homoserine kinase: thrB (HGO23_03480).
(7) O-Phospho-L-homoserine => L-Cystathionine. Reaction R13363. No gene is listed for this step.
(8) L-Cystathionine => L-Homocysteine. L-Cystathionine + H2O <=> L-Homocysteine + Ammonia + Pyruvate (R01286, EC 4.4.1.13). Catalysed by cysteine-S-conjugate beta-lyase: metC (HGO23_03570).
(9) L-Homocysteine => L-Methionine. 5-Methyltetrahydropteroyltri-L-glutamate + L-Homocysteine <=> Tetrahydropteroyltri-L-glutamate + L-Methionine (R04405, EC 2.1.1.14). Catalysed by 5-methyltetrahydropteroyltriglutamate--homocysteine methyltransferase: metE (HGO23_16285).

[Reaction sequence 3]
(1) 5-Phospho-alpha-D-ribose 1-diphosphate => 1-(5-Phospho-D-ribosyl)-ATP. 1-(5-Phospho-D-ribosyl)-ATP + Diphosphate <=> ATP + 5-Phospho-alpha-D-ribose 1-diphosphate (R01071, EC 2.4.2.17). Catalysed by ATP phosphoribosyltransferase: hisG (HGO23_12550).
(2) 1-(5-Phospho-D-ribosyl)-ATP => Phosphoribosyl-AMP. 1-(5-Phospho-D-ribosyl)-ATP + H2O <=> Phosphoribosyl-AMP + Diphosphate (R04035, EC 3.6.1.31). Catalysed by phosphoribosyl-AMP cyclohydrolase / phosphoribosyl-ATP pyrophosphohydrolase: HGO23_12585.
(3) Phosphoribosyl-AMP => 5-(5-Phospho-D-ribosylaminoformimino)-1-(5-phosphoribosyl)-imidazole-4-carboxamide. Phosphoribosyl-AMP + H2O <=> 5-(5-Phospho-D-ribosylaminoformimino)-1-(5-phosphoribosyl)-imidazole-4-carboxamide (R04037, EC 3.5.4.19). Catalysed by phosphoribosyl-AMP cyclohydrolase / phosphoribosyl-ATP pyrophosphohydrolase: HGO23_12585.
(4) 5-(5-Phospho-D-ribosylaminoformimino)-1-(5-phosphoribosyl)-imidazole-4-carboxamide <=> N-(5'-Phospho-D-1'-ribulosylformimino)-5-amino-1-(5''-phospho-D-ribosyl)-4-imidazolecarboxamide (R04640, EC 5.3.1.16). Catalysed by phosphoribosylformimino-5-aminoimidazole carboxamide ribotide isomerase: hisA (HGO23_12575).
(5) N-(5'-Phospho-D-1'-ribulosylformimino)-5-amino-1-(5''-phospho-D-ribosyl)-4-imidazolecarboxamide => D-erythro-1-(Imidazol-4-yl)glycerol 3-phosphate. N-(5'-Phospho-D-1'-ribulosylformimino)-5-amino-1-(5''-phospho-D-ribosyl)-4-imidazolecarboxamide + L-Glutamine <=> D-erythro-1-(Imidazol-4-yl)glycerol 3-phosphate + 1-(5'-Phosphoribosyl)-5-amino-4-imidazolecarboxamide + L-Glutamate (R04558, EC 4.3.2.10). Catalysed by imidazole glycerol-phosphate synthase subunit HisF: hisF (HGO23_12580); imidazole glycerol-phosphate synthase subunit HisH: hisH (HGO23_12570).
(6) D-erythro-1-(Imidazol-4-yl)glycerol 3-phosphate => 3-(Imidazol-4-yl)-2-oxopropyl phosphate. D-erythro-1-(Imidazol-4-yl)glycerol 3-phosphate <=> 3-(Imidazol-4-yl)-2-oxopropyl phosphate + H2O (R03457, EC 4.2.1.19). Catalysed by imidazoleglycerol-phosphate dehydratase / histidinol-phosphatase: hisB (HGO23_12565).
(7) 3-(Imidazol-4-yl)-2-oxopropyl phosphate => L-Histidinol phosphate. L-Histidinol phosphate + 2-Oxoglutarate <=> 3-(Imidazol-4-yl)-2-oxopropyl phosphate + L-Glutamate (R03243, EC 2.6.1.9). Catalysed by histidinol-phosphate aminotransferase: hisC (HGO23_12560).
(8) L-Histidinol phosphate => L-Histidinol. L-Histidinol phosphate + H2O <=> L-Histidinol + Orthophosphate (R03013, EC 3.1.3.15). Catalysed by imidazoleglycerol-phosphate dehydratase / histidinol-phosphatase: hisB.
(9) L-Histidinol => L-Histidinal. L-Histidinol + NAD+ <=> L-Histidinal + NADH + H+ (R03012, EC 1.1.1.23). Catalysed by histidinol dehydrogenase: hisD (HGO23_12555).
(10) L-Histidinal => L-Histidine. L-Histidinal + H2O + NAD+ <=> L-Histidine + NADH + H+ (R01163, EC 1.1.1.23). Catalysed by histidinol dehydrogenase: hisD.

[Reaction sequence 4]
(1) Phosphoenolpyruvate + D-Erythrose 4-phosphate => 2-Dehydro-3-deoxy-D-arabino-heptonate 7-phosphate. Phosphoenolpyruvate + D-Erythrose 4-phosphate + H2O <=> 2-Dehydro-3-deoxy-D-arabino-heptonate 7-phosphate + Orthophosphate (R01826, EC 2.5.1.54). Catalysed by 3-deoxy-7-phosphoheptulonate synthase: HGO23_09070, aroG (HGO23_13335), HGO23_13995.
(2) 2-Dehydro-3-deoxy-D-arabino-heptonate 7-phosphate => 3-Dehydroquinate. 2-Dehydro-3-deoxy-D-arabino-heptonate 7-phosphate <=> 3-Dehydroquinate + Orthophosphate (R03083, EC 4.2.3.4). Catalysed by 3-dehydroquinate synthase: aroB (HGO23_00345).
(3) 3-Dehydroquinate => 3-Dehydroshikimate. 3-Dehydroquinate <=> 3-Dehydroshikimate + H2O (R03084, EC 4.2.1.10). Catalysed by 3-dehydroquinate dehydratase II: aroQ (HGO23_01895).
(4) 3-Dehydroshikimate => Shikimate. Shikimate + NADP+ <=> 3-Dehydroshikimate + NADPH + H+ (R02413, EC 1.1.1.25). Catalysed by shikimate dehydrogenase: aroE (HGO23_18405).
(5) Shikimate => Shikimate 3-phosphate. ATP + Shikimate <=> ADP + Shikimate 3-phosphate (R02412, EC 2.7.1.71). Catalysed by shikimate kinase: aroK (HGO23_00350), aroL (HGO23_14105).
(6) Shikimate 3-phosphate => 5-O-(1-Carboxyvinyl)-3-phosphoshikimate. Phosphoenolpyruvate + Shikimate 3-phosphate <=> Orthophosphate + 5-O-(1-Carboxyvinyl)-3-phosphoshikimate (R03460, EC 2.5.1.19). Catalysed by 3-phosphoshikimate 1-carboxyvinyltransferase: aroA (HGO23_12375).
(7) 5-O-(1-Carboxyvinyl)-3-phosphoshikimate => Chorismate. 5-O-(1-Carboxyvinyl)-3-phosphoshikimate <=> Chorismate + Orthophosphate (R01714, EC 4.2.3.5). Catalysed by chorismate synthase: aroC (HGO23_07440).

[Reaction sequence 5]
(1) Chorismate => Anthranilate. Chorismate + Ammonia <=> Anthranilate + Pyruvate + H2O (R00985, EC 4.1.3.27). Catalysed by anthranilate synthase component I: HGO23_09690; anthranilate synthase component II: HGO23_09685. Alternatively: Chorismate + L-Glutamine <=> Anthranilate + Pyruvate + L-Glutamate (R00986, EC 4.1.3.27). Catalysed by anthranilate synthase component I: HGO23_09690; anthranilate synthase component II: HGO23_09685.
(2) Anthranilate => N-(5-Phospho-D-ribosyl)anthranilate. N-(5-Phospho-D-ribosyl)anthranilate + Diphosphate <=> Anthranilate + 5-Phospho-alpha-D-ribose 1-diphosphate (R01073, EC 2.4.2.18). Catalysed by anthranilate phosphoribosyltransferase: trpD (HGO23_09680).
(3) N-(5-Phospho-D-ribosyl)anthranilate <=> 1-(2-Carboxyphenylamino)-1-deoxy-D-ribulose 5-phosphate (R03509, EC 5.3.1.24). Catalysed by indole-3-glycerol phosphate synthase / phosphoribosylanthranilate isomerase: trpCF (HGO23_09675).
(4) 1-(2-Carboxyphenylamino)-1-deoxy-D-ribulose 5-phosphate => Indoleglycerol phosphate. 1-(2-Carboxyphenylamino)-1-deoxy-D-ribulose 5-phosphate <=> Indoleglycerol phosphate + CO2 + H2O (R03508, EC 4.1.1.48). Catalysed by indole-3-glycerol phosphate synthase / phosphoribosylanthranilate isomerase: trpCF.
(5) Indoleglycerol phosphate => L-Tryptophan. L-Serine + Indoleglycerol phosphate <=> L-Tryptophan + D-Glyceraldehyde 3-phosphate + H2O (R02722, EC 4.2.1.20). Catalysed by tryptophan synthase alpha chain: trpA (HGO23_09665); tryptophan synthase beta chain: trpB (HGO23_09670).

[Reaction sequence 6]
(1) Glycerone phosphate <=> D-Glyceraldehyde 3-phosphate. D-Glyceraldehyde 3-phosphate <=> Glycerone phosphate (R01015, EC 5.3.1.1). Catalysed by triosephosphate isomerase (TIM): tpiA (HGO23_18870).
(2) D-Glyceraldehyde 3-phosphate <=> 3-Phospho-D-glyceroyl phosphate. D-Glyceraldehyde 3-phosphate + Orthophosphate + NAD+ <=> 3-Phospho-D-glyceroyl phosphate + NADH + H+ (R01061, EC 1.2.1.12). Catalysed by glyceraldehyde 3-phosphate dehydrogenase (phosphorylating): gapA (HGO23_09485).
(3) 3-Phospho-D-glyceroyl phosphate <=> 3-Phospho-D-glycerate. ATP + 3-Phospho-D-glycerate <=> ADP + 3-Phospho-D-glyceroyl phosphate (R01512, EC 2.7.2.3). Catalysed by phosphoglycerate kinase: pgk (HGO23_05310).
(4) 3-Phospho-D-glycerate <=> 2-Phospho-D-glycerate. 2-Phospho-D-glycerate <=> 3-Phospho-D-glycerate (R01518, EC 5.4.2.11). Catalysed by 2,3-bisphosphoglycerate-dependent phosphoglycerate mutase: gpmA (HGO23_13330); 2,3-bisphosphoglycerate-dependent phosphoglycerate mutase: gpmB (HGO23_03505).
(5) 2-Phospho-D-glycerate <=> Phosphoenolpyruvate. 2-Phospho-D-glycerate <=> Phosphoenolpyruvate + H2O (R00658, EC 4.2.1.11). Catalysed by enolase 1/2/3: eno (HGO23_03925).
(6) Phosphoenolpyruvate => Pyruvate. ATP + Pyruvate <=> ADP + Phosphoenolpyruvate (R00200, EC 2.7.1.40). Catalysed by pyruvate kinase: pykF (HGO23_09110), pyk (HGO23_10645).

[Reaction sequence 7]
(1) D-Fructose 6-phosphate + D-Glyceraldehyde 3-phosphate <=> D-Erythrose 4-phosphate + D-Xylulose 5-phosphate (R01067, EC 2.2.1.1). Catalysed by transketolase: tkt (HGO23_05300).
(2) D-Erythrose 4-phosphate + D-Fructose 6-phosphate <=> Sedoheptulose 7-phosphate + D-Glyceraldehyde 3-phosphate. Sedoheptulose 7-phosphate + D-Glyceraldehyde 3-phosphate <=> D-Erythrose 4-phosphate + D-Fructose 6-phosphate (R08575, EC 2.2.1.2). Catalysed by transaldolase: tal (HGO23_03465).
(3) Sedoheptulose 7-phosphate + D-Glyceraldehyde 3-phosphate <=> D-Ribose 5-phosphate + D-Xylulose 5-phosphate (R01641, EC 2.2.1.1). Catalysed by transketolase: tkt.
(4) D-Xylulose 5-phosphate <=> D-Ribulose 5-phosphate. D-Ribulose 5-phosphate <=> D-Xylulose 5-phosphate (R01529, EC 5.1.3.1). Catalysed by ribulose-phosphate 3-epimerase: rpe (HGO23_00330).
(5) D-Ribulose 5-phosphate <=> D-Ribose 5-phosphate. D-Ribose 5-phosphate <=> D-Ribulose 5-phosphate (R01056, EC 5.3.1.6). Catalysed by ribose 5-phosphate isomerase A: rpiA (HGO23_15365).

[Reaction sequence 8]
(1) 3-Phospho-D-glycerate <=> 3-Phosphonooxypyruvate. 3-Phospho-D-glycerate + NAD+ <=> 3-Phosphonooxypyruvate + NADH + H+ (R01513, EC 1.1.1.95). Catalysed by D-3-phosphoglycerate dehydrogenase / 2-oxoglutarate reductase: serA (HGO23_15360).
(2) 3-Phosphonooxypyruvate <=> O-Phospho-L-serine. O-Phospho-L-serine + 2-Oxoglutarate <=> 3-Phosphonooxypyruvate + L-Glutamate (R04173, EC 2.6.1.52). Catalysed by phosphoserine aminotransferase: serC (HGO23_12380).
(3) O-Phospho-L-serine => L-Serine. O-Phospho-L-serine + H2O <=> L-Serine + Orthophosphate (R00582, EC 3.1.3.3). Catalysed by phosphoserine phosphatase: serB (HGO23_03545).

[Reaction sequence 9]
(1) Chorismate <=> Prephenate (R01715, EC 5.4.99.5). Catalysed by chorismate mutase / prephenate dehydratase: pheA (HGO23_13985); chorismate mutase / prephenate dehydrogenase: tyrA (HGO23_13990).
(2) Prephenate => Phenylpyruvate. Prephenate <=> Phenylpyruvate + H2O + CO2 (R01373, EC 4.2.1.51). Catalysed by chorismate mutase / prephenate dehydratase: pheA.
(3) Phenylpyruvate => L-Phenylalanine. L-Phenylalanine + 2-Oxoglutarate <=> Phenylpyruvate + L-Glutamate (R00694, EC 2.6.1.1, 2.6.1.57, 2.6.1.9). Catalysed by aspartate aminotransferase: HGO23_12285; histidinol-phosphate aminotransferase: hisC; aromatic-amino-acid transaminase: HGO23_04740.

[Reaction sequence 10]
(1) Chorismate => Prephenate. Reaction R01715 (pheA, tyrA), as in step 1 of reaction sequence 9.
(2) Prephenate => 3-(4-Hydroxyphenyl)pyruvate. Prephenate + NAD+ <=> 3-(4-Hydroxyphenyl)pyruvate + CO2 + NADH + H+ (R01728, EC 1.3.1.12). Catalysed by chorismate mutase / prephenate dehydrogenase: tyrA.
(3) 3-(4-Hydroxyphenyl)pyruvate => L-Tyrosine. L-Tyrosine + 2-Oxoglutarate <=> 3-(4-Hydroxyphenyl)pyruvate + L-Glutamate (R00734, EC 2.6.1.1, 2.6.1.57, 2.6.1.9). Catalysed by aspartate aminotransferase: HGO23_12285; histidinol-phosphate aminotransferase: hisC; aromatic-amino-acid transaminase: HGO23_04740.

[Reaction sequence 11]
(1) Oxaloacetate + Acetyl-CoA => Citrate. Citrate + CoA <=> Acetyl-CoA + H2O + Oxaloacetate (R00351, EC 2.3.3.1, 2.3.3.5). Catalysed by citrate synthase: HGO23_13445; 2-methylcitrate synthase: prpC (HGO23_14955).
(2) Citrate => Isocitrate. Citrate <=> cis-Aconitate + H2O (R01325, EC 4.2.1.3). Catalysed by aconitate hydratase 2 / 2-methylisocitrate dehydratase: acnB (HGO23_15670); aconitate hydratase A / 2-methylisocitrate dehydratase: acnA (HGO23_09755). Then: Isocitrate <=> cis-Aconitate + H2O (R01900, EC 4.2.1.3). Catalysed by aconitate hydratase 2 / 2-methylisocitrate dehydratase: acnB; aconitate hydratase A / 2-methylisocitrate dehydratase: acnA. Alternatively: Citrate <=> Isocitrate (R01324, EC 4.2.1.3). Catalysed by aconitate hydratase 2 / 2-methylisocitrate dehydratase: acnB; aconitate hydratase A / 2-methylisocitrate dehydratase: acnA.
(3) Isocitrate => 2-Oxoglutarate. Isocitrate + NADP+ <=> Oxalosuccinate + NADPH + H+ (R01899, EC 1.1.1.42). Catalysed by isocitrate dehydrogenase: icd (HGO23_08480). Then: Oxalosuccinate <=> 2-Oxoglutarate + CO2 (R00268, EC 1.1.1.42). Catalysed by isocitrate dehydrogenase: icd. Alternatively: Isocitrate + NADP+ <=> 2-Oxoglutarate + CO2 + NADPH + H+ (R00267, EC 1.1.1.42). Catalysed by isocitrate dehydrogenase: icd.

[Reaction sequence 12]
(1) L-Glutamate => L-Glutamyl 5-phosphate. ATP + L-Glutamate <=> ADP + L-Glutamyl 5-phosphate (R00239, EC 2.7.2.11). Catalysed by glutamate 5-kinase: proB (HGO23_14115).
(2) L-Glutamyl 5-phosphate => L-Glutamate 5-semialdehyde. L-Glutamate 5-semialdehyde + Orthophosphate + NADP+ <=> L-Glutamyl 5-phosphate + NADPH + H+ (R03313, EC 1.2.1.41). Catalysed by glutamate-5-semialdehyde dehydrogenase: proA (HGO23_14110).
(3) L-Glutamate 5-semialdehyde => (S)-1-Pyrroline-5-carboxylate. L-Glutamate 5-semialdehyde <=> (S)-1-Pyrroline-5-carboxylate + H2O (R03314). Non-enzymatic.
(4) (S)-1-Pyrroline-5-carboxylate => L-Proline. L-Proline + NADP+ <=> (S)-1-Pyrroline-5-carboxylate + NADPH + H+ (R01251, EC 1.5.1.2). Catalysed by pyrroline-5-carboxylate reductase: HGO23_14295.

[Reaction sequence 13]
(1) Carbamoyl phosphate + L-Ornithine => L-Citrulline. Carbamoyl phosphate + L-Ornithine <=> Orthophosphate + L-Citrulline (R01398, EC 2.1.3.3). Catalysed by ornithine carbamoyltransferase: argF (HGO23_17435).
(2) L-Citrulline + L-Aspartate => N-(L-Arginino)succinate. ATP + L-Citrulline + L-Aspartate <=> AMP + Diphosphate + N-(L-Arginino)succinate (R01954, EC 6.3.4.5). Catalysed by argininosuccinate synthase: HGO23_18735.
(3) N-(L-Arginino)succinate => L-Arginine + Fumarate. N-(L-Arginino)succinate <=> Fumarate + L-Arginine (R01086, EC 4.3.2.1). Catalysed by argininosuccinate lyase: argH (HGO23_18730).

[Reaction sequence 14]
(1) L-Serine => O-Acetyl-L-serine. L-Serine + Acetyl-CoA <=> O-Acetyl-L-serine + CoA (R00586, EC 2.3.1.30). Catalysed by serine O-acetyltransferase: cysE (HGO23_19035).
(2) O-Acetyl-L-serine + Hydrogen sulfide => L-Cysteine. O-Acetyl-L-serine + Hydrogen sulfide <=> L-Cysteine + Acetate (R00897, EC 2.5.1.47). Catalysed by cysteine synthase: cysK (HGO23_07165).

[Reaction sequence 15]
(1) L-Serine + L-Homocysteine => L-Cystathionine. L-Serine + L-Homocysteine <=> L-Cystathionine + H2O (R01290, EC 4.2.1.22). Catalysed by cystathionine beta-synthase: HGO23_15720.
(2) L-Cystathionine => L-Cysteine. L-Cystathionine + H2O <=> L-Cysteine + Ammonia + 2-Oxobutanoate (R01001, EC 4.4.1.1). Catalysed by cystathionine gamma-lyase: HGO23_15715.

[Reaction sequence 16 (genes listed for only part of it)]
(1) L-Aspartate => 4-Phospho-L-aspartate. Reaction R00480 (lysC, thrA, HGO23_18775), as in step 1 of reaction sequence 2.
(2) 4-Phospho-L-aspartate => L-Aspartate 4-semialdehyde. Reaction R02291 (asd), as in step 2 of reaction sequence 2.
(3) L-Aspartate 4-semialdehyde => (2S,4S)-4-Hydroxy-2,3,4,5-tetrahydrodipicolinate. L-Aspartate 4-semialdehyde + Pyruvate <=> (2S,4S)-4-Hydroxy-2,3,4,5-tetrahydrodipicolinate + H2O (R10147, EC 4.3.3.7). Catalysed by 4-hydroxy-tetrahydrodipicolinate synthase: dapA (HGO23_08650).
(4) (2S,4S)-4-Hydroxy-2,3,4,5-tetrahydrodipicolinate => 2,3,4,5-Tetrahydrodipicolinate. 2,3,4,5-Tetrahydrodipicolinate + NAD+ + H2O <=> (2S,4S)-4-Hydroxy-2,3,4,5-tetrahydrodipicolinate + NADH + H+ (R04198, EC 1.17.1.8). Catalysed by 4-hydroxy-tetrahydrodipicolinate reductase: dapB (HGO23_03290). Alternatively: 2,3,4,5-Tetrahydrodipicolinate + NADP+ + H2O <=> (2S,4S)-4-Hydroxy-2,3,4,5-tetrahydrodipicolinate + NADPH + H+ (R04199, EC 1.17.1.8). Catalysed by 4-hydroxy-tetrahydrodipicolinate reductase: dapB.
(5) 2,3,4,5-Tetrahydrodipicolinate => N-Succinyl-2-L-amino-6-oxoheptanedioate. Succinyl-CoA + 2,3,4,5-Tetrahydrodipicolinate + H2O <=> CoA + N-Succinyl-2-L-amino-6-oxoheptanedioate (R04365, EC 2.3.1.117). Catalysed by 2,3,4,5-tetrahydropyridine-2,6-dicarboxylate N-succinyltransferase: dapD (HGO23_16700).
(6) N-Succinyl-2-L-amino-6-oxoheptanedioate => N-Succinyl-LL-2,6-diaminoheptanedioate. Reaction R04475. No gene is listed for this step.
(7) N-Succinyl-LL-2,6-diaminoheptanedioate => LL-2,6-Diaminoheptanedioate. N-Succinyl-LL-2,6-diaminoheptanedioate + H2O <=> Succinate + LL-2,6-Diaminoheptanedioate (R02734, EC 3.5.1.18). Catalysed by succinyl-diaminopimelate desuccinylase: dapE (HGO23_08690).
(8) LL-2,6-Diaminoheptanedioate <=> meso-2,6-Diaminoheptanedioate (R02735, EC 5.1.1.7). Catalysed by diaminopimelate epimerase: dapF (HGO23_18155).
(9) meso-2,6-Diaminoheptanedioate => L-Lysine. meso-2,6-Diaminoheptanedioate <=> L-Lysine + CO2 (R00451, EC 4.1.1.20). Catalysed by diaminopimelate decarboxylase: lysA (HGO23_14240).

[Reaction sequence 17 (genes listed for only part of it)]
(1) L-Glutamate => N-Acetyl-L-glutamate. Acetyl-CoA + L-Glutamate <=> CoA + N-Acetyl-L-glutamate (R00259, EC 2.3.1.1). Catalysed by amino-acid N-acetyltransferase: argA (HGO23_16860).
(2) N-Acetyl-L-glutamate => N-Acetyl-L-glutamate 5-phosphate. ATP + N-Acetyl-L-glutamate <=> ADP + N-Acetyl-L-glutamate 5-phosphate (R02649, EC 2.7.2.8). Catalysed by acetylglutamate kinase: argB (HGO23_18740).
(3) N-Acetyl-L-glutamate 5-phosphate => N-Acetyl-L-glutamate 5-semialdehyde. N-Acetyl-L-glutamate 5-semialdehyde + Orthophosphate + NADP+ <=> N-Acetyl-L-glutamate 5-phosphate + NADPH + H+ (R03443, EC 1.2.1.38). Catalysed by N-acetyl-gamma-glutamyl-phosphate reductase: argC (HGO23_18745).
(4) N-Acetyl-L-glutamate 5-semialdehyde => N-Acetylornithine. Reaction R02283. No gene is listed for this step.
(5) N-Acetylornithine + Carbamoyl phosphate => N-Acetyl-L-citrulline. Reaction R07245. No gene is listed for this step.
(6) N-Acetyl-L-citrulline => L-Citrulline. N-Acetyl-L-citrulline + H2O <=> Acetate + L-Citrulline (R09107, EC 3.5.1.16). Catalysed by acetylornithine deacetylase: argE (HGO23_18750).
(7) L-Citrulline + L-Aspartate => N-(L-Arginino)succinate. Reaction R01954 (HGO23_18735), as in step 2 of reaction sequence 13.
(8) N-(L-Arginino)succinate => L-Arginine + Fumarate. Reaction R01086 (argH), as in step 3 of reaction sequence 13.

[Reaction sequence 18 (genes listed for only part of it)]
(1) L-Methionine => S-Adenosyl-L-methionine. Orthophosphate + Diphosphate + S-Adenosyl-L-methionine <=> ATP + L-Methionine + H2O (R00177, EC 2.5.1.6). Catalysed by S-adenosylmethionine synthetase: metK (HGO23_15800).
(2) S-Adenosyl-L-methionine => S-Adenosyl-L-homocysteine. Reaction R10404. No gene is listed for this step.
(3) S-Adenosyl-L-homocysteine => S-Ribosyl-L-homocysteine. S-Adenosyl-L-homocysteine + H2O <=> S-Ribosyl-L-homocysteine + Adenine (R00194, EC 3.2.2.9). Catalysed by adenosylhomocysteine nucleosidase: mtnN (HGO23_04895).
(4) S-Ribosyl-L-homocysteine => L-Homocysteine. S-Ribosyl-L-homocysteine <=> (S)-4,5-Dihydroxypentane-2,3-dione + L-Homocysteine (R01291, EC 4.4.1.21). Catalysed by S-ribosylhomocysteine lyase: luxS (HGO23_14040).
(5) L-Homocysteine => L-Cystathionine. Reaction R10305. No gene is listed for this step.
(6) L-Cystathionine => L-Cysteine. Reaction R01001 (HGO23_15715), as in step 2 of reaction sequence 15.

[Reaction sequence 19 (genes listed for only part of it)]
(1) Pyruvate => (R)-2-Methylmalate. Reaction R07399. No gene is listed for this step.
(2) (R)-2-Methylmalate => 2-Methylmaleate. (R)-2-Methylmalate <=> 2-Methylmaleate + H2O (R03896, EC 4.2.1.35). Catalysed by 3-isopropylmalate/(R)-2-methylmalate dehydratase large subunit: HGO23_15760; 3-isopropylmalate/(R)-2-methylmalate dehydratase small subunit: HGO23_15755.
(3) 2-Methylmaleate => D-erythro-3-Methylmalate. 2-Methylmaleate + H2O <=> D-erythro-3-Methylmalate (R03898, EC 4.2.1.35). Catalysed by 3-isopropylmalate/(R)-2-methylmalate dehydratase large subunit: HGO23_15760; 3-isopropylmalate/(R)-2-methylmalate dehydratase small subunit: HGO23_15755.
(4) D-erythro-3-Methylmalate => 2-Oxobutanoate. 2-Oxobutanoate + CO2 + NADH + H+ <=> D-erythro-3-Methylmalate + NAD+ (R00994, EC 1.1.1.85). Catalysed by 3-isopropylmalate dehydrogenase: leuB (HGO23_15490).

[Reaction sequence 20 (genes listed for only part of it)]
(1) D-Ribulose 5-phosphate + Formaldehyde <=> D-arabino-Hex-3-ulose 6-phosphate. Reaction R05338. No gene is listed for this step.
(2) D-arabino-Hex-3-ulose 6-phosphate <=> D-Fructose 6-phosphate. Reaction R05339. No gene is listed for this step.
(3) D-Fructose 6-phosphate <=> D-Fructose 1,6-bisphosphate. ATP + D-Fructose 6-phosphate <=> ADP + D-Fructose 1,6-bisphosphate (R00756, EC 2.7.1.11). Catalysed by 6-phosphofructokinase 1: pfkA (HGO23_18880).
(4) D-Fructose 1,6-bisphosphate <=> D-Glyceraldehyde 3-phosphate. D-Fructose 1,6-bisphosphate <=> Glycerone phosphate + D-Glyceraldehyde 3-phosphate (R01068, EC 4.1.2.13). Catalysed by fructose-bisphosphate aldolase, class II: fbaA (HGO23_05315); fructose-bisphosphate aldolase, class I: fbaB (HGO23_08535).

[Further reactions]
* L-Threonine => 2-Oxobutanoate. L-Threonine <=> 2-Oxobutanoate + Ammonia (R00996, EC 4.3.1.19). Catalysed by threonine dehydratase: ilvA (HGO23_18320).
* N-Acetylornithine => L-Ornithine. N-Acetylornithine + H2O <=> Acetate + L-Ornithine (R00669, EC 3.5.1.16). Catalysed by acetylornithine deacetylase: argE.
* O-Phospho-L-homoserine => L-Threonine. O-Phospho-L-homoserine + H2O <=> L-Threonine + Orthophosphate (R01466, EC 4.2.3.1). Catalysed by threonine synthase: thrC (HGO23_03475).
* Prephenate => L-Arogenate. Oxaloacetate + L-Arogenate <=> L-Aspartate + Prephenate (R01731, EC 2.6.1.57). Catalysed by aromatic-amino-acid transaminase: HGO23_04740.
* L-Arogenate => L-Phenylalanine. L-Arogenate <=> L-Phenylalanine + H2O + CO2 (R00691, EC 4.2.1.51). Catalysed by chorismate mutase / prephenate dehydratase: pheA.
* D-Ribose 5-phosphate => 5-Phospho-alpha-D-ribose 1-diphosphate. ATP + D-Ribose 5-phosphate <=> AMP + 5-Phospho-alpha-D-ribose 1-diphosphate (R01049, EC 2.7.6.1). Catalysed by ribose-phosphate pyrophosphokinase: HGO23_10890.
* L-Aspartate 4-semialdehyde => L-2,4-Diaminobutanoate. L-Glutamate + L-Aspartate 4-semialdehyde <=> 2-Oxoglutarate + L-2,4-Diaminobutanoate (R06977, EC 2.6.1.76). Catalysed by diaminobutyrate-2-oxoglutarate transaminase: HGO23_09805.
* alpha-Isopropylmalate => (2R,3S)-3-Isopropylmalate. (2R,3S)-3-Isopropylmalate <=> alpha-Isopropylmalate (R10170, EC 4.2.1.33). Catalysed by 3-isopropylmalate/(R)-2-methylmalate dehydratase large subunit: HGO23_15760; 3-isopropylmalate/(R)-2-methylmalate dehydratase small subunit: HGO23_15755.
* (2R,3S)-3-Isopropylmalate => 4-Methyl-2-oxopentanoate. (2R,3S)-3-Isopropylmalate + NAD+ <=> 4-Methyl-2-oxopentanoate + CO2 + NADH + H+ (R10052, EC 1.1.1.85). Catalysed by 3-isopropylmalate dehydrogenase: leuB.
* L-Aspartate <=> Oxaloacetate. L-Aspartate + 2-Oxoglutarate <=> Oxaloacetate + L-Glutamate (R00355, EC 2.6.1.1). Catalysed by aspartate aminotransferase: HGO23_12285.
* L-Aspartate => L-Asparagine. ATP + L-Aspartate + Ammonia <=> AMP + Diphosphate + L-Asparagine (R00483, EC 6.3.1.1). Catalysed by aspartate--ammonia ligase: HGO23_00215.
* L-Aspartate => L-Asparagine. ATP + L-Aspartate + L-Glutamine + H2O <=> AMP + Diphosphate + L-Asparagine + L-Glutamate (R00578, EC 6.3.5.4). Catalysed by asparagine synthase (glutamine-hydrolysing): HGO23_03040.
* L-Glutamate => L-Glutamine. ATP + L-Glutamate + Ammonia <=> ADP + Orthophosphate + L-Glutamine (R00253, EC 6.3.1.2). Catalysed by glutamine synthetase: glnA (HGO23_01045).
* L-Glutamine => L-Glutamate. 2 L-Glutamate + NADP+ <=> L-Glutamine + 2-Oxoglutarate + NADPH + H+ (R00114, EC 1.4.1.13). Catalysed by glutamate synthase (NADPH) large chain: gltB (HGO23_02120); glutamate synthase (NADPH) small chain: HGO23_02115.
* Glycine <=> L-Serine. 5,10-Methylenetetrahydrofolate + Glycine + H2O <=> Tetrahydrofolate + L-Serine (R00945, EC 2.1.2.1). Catalysed by glycine hydroxymethyltransferase: HGO23_06895.
* L-Serine => Pyruvate. L-Serine <=> Pyruvate + Ammonia (R00220, EC 4.3.1.17, 4.3.1.19). Catalysed by L-serine dehydratase: HGO23_08815; threonine dehydratase: ilvA.
* 2-Oxoglutarate <=> L-Glutamate. L-Alanine + 2-Oxoglutarate <=> Pyruvate + L-Glutamate (R00258, EC 2.6.1.2). Catalysed by alanine-synthesizing transaminase: HGO23_07715.
* (S)-1-Pyrroline-5-carboxylate => L-Proline. L-Proline + NAD+ <=> (S)-1-Pyrroline-5-carboxylate + NADH + H+ (R01248, EC 1.5.1.2). Catalysed by pyrroline-5-carboxylate reductase: HGO23_14295.
* O-Phospho-L-serine => L-Cysteine. O-Phospho-L-serine + Hydrogen sulfide <=> L-Cysteine + Orthophosphate (R07274, EC 2.5.1.47). Catalysed by cysteine synthase: cysK.
* O-Acetyl-L-serine => S-Sulfo-L-cysteine. O-Acetyl-L-serine + Thiosulfate <=> S-Sulfo-L-cysteine + Acetate (R03132, EC 2.5.1.144). Catalysed by S-sulfo-L-cysteine synthase (O-acetyl-L-serine-dependent): cysM (HGO23_07080).
* L-Histidinol => L-Histidine. L-Histidinol + 2 NAD+ + H2O <=> L-Histidine + 2 NADH + 2 H+ (R01158, EC 1.1.1.23). Catalysed by histidinol dehydrogenase: hisD.
* L-Leucine <=> 4-Methyl-2-oxopentanoate. L-Leucine + 2-Oxoglutarate <=> 4-Methyl-2-oxopentanoate + L-Glutamate (R01090, EC 2.6.1.42). Catalysed by branched-chain amino acid aminotransferase: HGO23_18330.

This pathway is Biosynthesis of amino acids - Xenorhabdus budapestensis.
KEGG pathway xbu01230
Class: Pathway map

This map presents a modular architecture of the biosynthesis pathways of twenty amino acids, which may be viewed as consisting of the core part and its extensions. The core part is the KEGG module for conversion of three-carbon compounds from glyceraldehyde-3P to pyruvate, together with the pathways around serine and glycine. This KEGG module is the most conserved one in the KEGG MODULE database and is found in almost all the completely sequenced genomes. The extensions are the pathways containing the reaction modules RM001, RM033, RM032, and RM002 for biosynthesis of branched-chain amino acids (left) and basic amino acids (bottom), and the pathways for biosynthesis of histidine and aromatic amino acids (top right). It is interesting to note that the so-called essential amino acids that cannot be synthesized in human and other organisms generally appear in these extensions. Furthermore, the bottom extension of basic amino acids appears to be most divergent containing multiple pathways for lysine biosynthesis and multiple gene sets for arginine biosynthesis.

[Modules complete in this genome]
* Valine/isoleucine biosynthesis, pyruvate => valine / 2-oxobutanoate => isoleucine (M00019)
* Serine biosynthesis, glycerate-3P => serine (M00020)
* Cysteine biosynthesis, serine => cysteine (M00021)
* Shikimate pathway, phosphoenolpyruvate + erythrose-4P => chorismate (M00022)
* Tryptophan biosynthesis, chorismate => tryptophan (M00023)
* Phenylalanine biosynthesis, chorismate => phenylpyruvate => phenylalanine (M00024)
* Tyrosine biosynthesis, chorismate => HPP => tyrosine (M00025)
* Histidine biosynthesis, PRPP => histidine (M00026)
* Cysteine biosynthesis, homocysteine + serine => cysteine (M00338)
* Citrate cycle, first carbon oxidation, oxaloacetate => 2-oxoglutarate (M00010)
* Glycolysis, core module involving three-carbon compounds (M00002)
* PRPP biosynthesis, ribose-5P => PRPP (M00005)
* Pentose phosphate pathway, non-oxidative phase, fructose-6P => ribose-5P (M00007)
* Proline biosynthesis, glutamate => proline (M00015)
* Methionine biosynthesis, aspartate => homoserine => methionine (M00017)
* Threonine biosynthesis, aspartate => homoserine => threonine (M00018)
* Isoleucine biosynthesis, threonine => 2-oxobutanoate => isoleucine (M00570)
* Arginine biosynthesis, ornithine => arginine (M00844)
